One subsystem of AGORA2 Staphylococcus epidermidis 41tr, a genome-scale metabolic model of Staphylococcus epidermidis 41tr, version 2.01: 160 reactions and 23 genes (part 2 of 2).

- CTP + H+ + 1,2-diisotetradecanoyl-sn-glycerol 3-phosphate (12-methyl-tridecanoyl, iso-C14) => CDP-1,2-diisotetradecanoylglycerol (12-methyl-tridecanoyl, iso-C14) + Diphosphate in the cytosol. isotetradecanoyl-phosphatidate cytidylyltransferase (EC 2.7.7.41), encoded by H700_RS00640.
- CDP-1,2-diisotetradecanoylglycerol (12-methyl-tridecanoyl, iso-C14) + Glycerol 3-phosphate => CMP + H+ + Phosphatidylglycerophosphate (12-methyltridecanoyl, iso-C14) in the cytosol. isotetradecanoyl-CDPdiacylglycerolsn-glycerol-3-phosphate 3-phosphatidyltransferase (EC 2.7.8.5), encoded by H700_RS01860.
- Glycerol 3-phosphate + H+ + fa3coa,Iso-C15:0 CoA Isopentadecanoyl-CoA => 1-isopentadecanoyl-sn-glycerol 3-phosphate (13-methyl-tetradecanoyl, iso-C15) + CoA in the cytosol. isopentadecanoyl-glycerol-3-phosphate O-acyltransferase (EC 2.3.1.15), encoded by H700_RS10740 and H700_RS00485.
- 1-isopentadecanoyl-sn-glycerol 3-phosphate (13-methyl-tetradecanoyl, iso-C15) + fa3coa,Iso-C15:0 CoA Isopentadecanoyl-CoA => CoA + H+ + 1,2-diisopentadecanoyl-sn-glycerol 3-phosphate (13-methyl-tetradecanoyl, iso-C15) in the cytosol. isopentadecanoyl-1-acylglycerol-3-phosphate O-acyltransferase (EC 2.3.1.51), encoded by H700_RS04070.
- CTP + H+ + 1,2-diisopentadecanoyl-sn-glycerol 3-phosphate (13-methyl-tetradecanoyl, iso-C15) => CDP-1,2-diisopentadecanoylglycerol (13-methyl-tetradecanoyl, iso-C15) + Diphosphate in the cytosol. isopentadecanoyl-phosphatidate cytidylyltransferase (EC 2.7.7.41), encoded by H700_RS00640.
- CDP-1,2-diisopentadecanoylglycerol (13-methyl-tetradecanoyl, iso-C15) + Glycerol 3-phosphate => CMP + H+ + Phosphatidylglycerophosphate (13-methyltetradecanoyl, iso-C15) in the cytosol. isopentadecanoyl-CDPdiacylglycerolsn-glycerol-3-phosphate 3-phosphatidyltransferase (EC 2.7.8.5), encoded by H700_RS01860.
- Glycerol 3-phosphate + H+ + fa6coa,Iso-C16:0 CoA Isohexadecanoyl-CoA => 1-isohexadecanoyl-sn-glycerol 3-phosphate (14-methyl-pentadecanoyl, iso-C16) + CoA in the cytosol. isohexadecanoyl-glycerol-3-phosphate O-acyltransferase (EC 2.3.1.15), encoded by H700_RS10740 and H700_RS00485.
- 1-isohexadecanoyl-sn-glycerol 3-phosphate (14-methyl-pentadecanoyl, iso-C16) + fa6coa,Iso-C16:0 CoA Isohexadecanoyl-CoA => CoA + H+ + 1,2-diisohexadecanoyl-sn-glycerol 3-phosphate (14-methyl-pentadecanoyl, iso-C16) in the cytosol. isohexadecanoyl-1-acylglycerol-3-phosphate O-acyltransferase (EC 2.3.1.51), encoded by H700_RS04070.
- CTP + H+ + 1,2-diisohexadecanoyl-sn-glycerol 3-phosphate (14-methyl-pentadecanoyl, iso-C16) => CDP-1,2-diisohexadecanoylglycerol (14-methyl-pentadecanoyl, iso-C16) + Diphosphate in the cytosol. isohexadecanoyl-phosphatidate cytidylyltransferase (EC 2.7.7.41), encoded by H700_RS00640.
- CDP-1,2-diisohexadecanoylglycerol (14-methyl-pentadecanoyl, iso-C16) + Glycerol 3-phosphate => CMP + H+ + Phosphatidylglycerophosphate (14-methylpentadecanoyl, iso-C16) in the cytosol. isohexadecanoyl-CDPdiacylglycerolsn-glycerol-3-phosphate 3-phosphatidyltransferase (EC 2.7.8.5), encoded by H700_RS01860.
- Glycerol 3-phosphate + fa11coa, Iso-C17:0 CoA Isoheptadecanoyl-CoA => 1-isoheptadecanoyl-sn-glycerol 3-phosphate (15-methyl-hexadecanoyl, iso-C17) + CoA in the cytosol. isoheptadecanoyl-glycerol-3-phosphate O-acyltransferase (EC 2.3.1.15), encoded by H700_RS00485 and H700_RS10740.
- 1-isoheptadecanoyl-sn-glycerol 3-phosphate (15-methyl-hexadecanoyl, iso-C17) + fa11coa, Iso-C17:0 CoA Isoheptadecanoyl-CoA => CoA + 1,2-diisoheptadecanoyl-sn-glycerol 3-phosphate (15-methyl-hexadecanoyl, iso-C17) in the cytosol. isoheptadecanoyl-1-acylglycerol-3-phosphate O-acyltransferase (EC 2.3.1.51), encoded by H700_RS04070.
- CTP + H+ + 1,2-diisoheptadecanoyl-sn-glycerol 3-phosphate (15-methyl-hexadecanoyl, iso-C17) => CDP-1,2-diisoheptadecanoylglycerol (15-methyl-hexadecanoyl, iso-C17) + Diphosphate in the cytosol. isoheptadecanoyl-phosphatidate cytidylyltransferase (EC 2.7.7.41), encoded by H700_RS00640.
- CDP-1,2-diisoheptadecanoylglycerol (15-methyl-hexadecanoyl, iso-C17) + Glycerol 3-phosphate => CMP + H+ + Phosphatidylglycerophosphate (15-methyl-hexadecanoyl, iso-C17) in the cytosol. isoheptadecanoyl-CDPdiacylglycerolsn-glycerol-3-phosphate 3-phosphatidyltransferase (EC 2.7.8.5), encoded by H700_RS01860.
- H2O + Phosphatidylglycerophosphate (15-methyl-hexadecanoyl, iso-C17) => Phosphatidylglycerol (15-methyl-hexadecanoyl, iso-C17) + phosphate in the cytosol. isoheptadecanoyl-Phosphatidylglycerophosphate phosphohydrolase (EC 3.1.3.27), no gene assigned.
- CDP-1,2-diisoheptadecanoylglycerol (15-methyl-hexadecanoyl, iso-C17) + L-serine => CMP + H+ + Phosphatidylserine (15-methyl-hexadecanoyl, iso-C17) in the cytosol. isoheptadecanoyl-CDPdiacylglycerol-serine O-phosphatidyltransferase (EC 2.7.8.8), no gene assigned.
- H+ + Phosphatidylserine (15-methyl-hexadecanoyl, iso-C17) => CO2 + Phosphatidylethanolamine (15-methyl-hexadecanoyl, iso-C17) in the cytosol. isoheptadecanoyl-phosphatidylserine decarboxylase (EC 4.1.1.65), no gene assigned.
- H2O + 1,2-diisoheptadecanoyl-sn-glycerol 3-phosphate (15-methyl-hexadecanoyl, iso-C17) => 1,2-Diisoheptadecanoyl-sn-glycerol + phosphate in the cytosol. isoheptadecanoyl-phosphatidic acid phosphatase (EC 3.1.3.4), no gene assigned.
- 1,2-Diisoheptadecanoyl-sn-glycerol + ATP => ADP + H+ + 1,2-diisoheptadecanoyl-sn-glycerol 3-phosphate (15-methyl-hexadecanoyl, iso-C17) in the cytosol. isoheptadecanoyl-Diacylglycerol kinase (EC 2.7.1.107), encoded by H700_RS00735.
- CTP + Glycerol 3-phosphate + H+ => CDPglycerol + Diphosphate in the cytosol. glycerol-3-phosphate cytidylyltransferase (EC 2.7.7.39), encoded by H700_RS09005.
- Glycerol 3-phosphate + NAD+ <=> Dihydroxyacetone phosphate + H+ + NADH in the cytosol. Glycerol-3-Phosphate Dehydrogenase (NAD) (EC 1.1.1.94), encoded by H700_RS01175.
- Dihydroxyacetone phosphate + H2O => glycerone + phosphate in the cytosol. Alkaline Phosphatase (EC 3.1.3.1), encoded by H700_RS11910.
- Glycerol 3-phosphate + NADP+ => Dihydroxyacetone phosphate + H+ + NADPH in the cytosol. glycerol-3-phosphate dehydrogenase (NADP) (EC 1.1.1.94), encoded by H700_RS01175.
- Glycerol 3-phosphate + Ubiquinone-8 => Dihydroxyacetone phosphate + Ubiquinol-8 in the cytosol. glycerol-3-phosphate dehydrogenase (ubiquinone-8) (EC 1.1.99.5), encoded by H700_RS01950.
- Glycerol 3-phosphate + Menaquinone 8 => Dihydroxyacetone phosphate + Menaquinol 8 in the cytosol. glycerol-3-phosphate dehydrogenase (menaquinone-8) (EC 1.1.99.5), encoded by H700_RS01950.
- 2-Demethylmenaquinone 8 + Glycerol 3-phosphate => 2-Demethylmenaquinol 8 + Dihydroxyacetone phosphate in the cytosol. glycerol-3-phosphate dehydrogenase (demethylmenaquinone-8) (EC 1.1.99.5), encoded by H700_RS01950.
- FAD + Glycerol 3-phosphate => Dihydroxyacetone phosphate + FADH2 in the cytosol. glycerol 3 phosphate dehydrogenase FAD irreversible, encoded by H700_RS01950.
- CDP-1,2-dioctadecanoylglycerol + L-serine => CMP + H+ + phosphatidylserine (dioctadecanoyl, n-C18:0) in the cytosol. Phosphatidylserine syntase (n-C18:0) (EC 2.7.8.8), no gene assigned.
- H+ + phosphatidylserine (dioctadecanoyl, n-C18:0) => CO2 + phosphatidylethanolamine (dioctadecanoyl, n-C18:0) in the cytosol. Phosphatidylserine decarboxylase (n-C18:0) (EC 4.1.1.65), no gene assigned.
- Acetyl-CoA + H2O + 2,3,4,5-Tetrahydrodipicolinate <=> N Acetyl L 2 amino 6 oxopimelate + CoA in the cytosol. apolipoprotein N acyl transferase (EC 2.3.1.-), encoded by 1294271.3.906.peg or 1294271.3.907.peg.
- ATP + CoA + Pimelate => AMP + Pimeloyl-CoA + Diphosphate in the cytosol. 6-carboxyhexanoate-CoA ligase (EC 6.2.1.14), no gene assigned.
- 1,2-Diacyl-sn-glycerol (didodecanoyl, n-C12:0) + ATP => ADP + H+ + 1,2-didodecanoyl-sn-glycerol 3-phosphate in the cytosol. diacylglycerol kinase (n-C12:0) (EC 2.7.1.107), encoded by H700_RS00735.
- 1,2-Diacyl-sn-glycerol (ditetradecanoyl, n-C14:0) + ATP => ADP + H+ + 1,2-ditetradecanoyl-sn-glycerol 3-phosphate in the cytosol. diacylglycerol kinase (n-C14:0) (EC 2.7.1.107), encoded by H700_RS00735.
- 1,2-Diacyl-sn-glycerol (ditetradec-7-enoyl, n-C14:1) + ATP => ADP + H+ + 1,2-ditetradec-7-enoyl-sn-glycerol 3-phosphate in the cytosol. diacylglycerol kinase (n-C14:1) (EC 2.7.1.107), encoded by H700_RS00735.
- 1,2-Diacyl-sn-glycerol (dihexadecanoyl, n-C16:0) + ATP => ADP + H+ + 1,2-dihexadecanoyl-sn-glycerol 3-phosphate in the cytosol. diacylglycerol kinase (n-C16:0) (EC 2.7.1.107), encoded by H700_RS00735.
- 1,2-Diacyl-sn-glycerol (dihexadec-9-enoyl, n-C16:1) + ATP => ADP + H+ + 1,2-dihexadec-9-enoyl-sn-glycerol 3-phosphate in the cytosol. diacylglycerol kinase (n-C16:1) (EC 2.7.1.107), encoded by H700_RS00735.
- 1,2-Diacyl-sn-glycerol (dioctadec-11-enoyl, n-C18:1) + ATP => ADP + H+ + 1,2-dioctadec-11-enoyl-sn-glycerol 3-phosphate in the cytosol. diacylglycerol kinase (n-C18:1) (EC 2.7.1.107), encoded by H700_RS00735.
- sn-Glycero-3-phosphocholine + H2O => Choline + Glycerol 3-phosphate + H+ in the cytosol. Glycerophosphodiester Phosphodiesterase (Glycerophosphocholine) (EC 3.1.4.2, 3.1.4.46), encoded by (H700_RS09990 or H700_RS04100 or H700_RS00065) or H700_RS05210.
- 1,2-Dianteisopentadecanoyl-sn-glycerol + ATP => ADP + H+ + 1,2-dianteisopentadecanoyl-sn-glycerol 3-phosphate (12-methyl-tetradecanoyl, anteiso-C15) in the cytosol. anteisopentadecanoyl-Diacylglycerol kinase (EC 2.7.1.107), encoded by H700_RS00735.
- 1,2-Diisohexadecanoyl-sn-glycerol + ATP => ADP + H+ + 1,2-diisohexadecanoyl-sn-glycerol 3-phosphate (14-methyl-pentadecanoyl, iso-C16) in the cytosol. isohexadecanoyl-Diacylglycerol kinase (EC 2.7.1.107), encoded by H700_RS00735.
- 1,2-Diisopentadecanoyl-sn-glycerol + ATP => ADP + H+ + 1,2-diisopentadecanoyl-sn-glycerol 3-phosphate (13-methyl-tetradecanoyl, iso-C15) in the cytosol. isopentadecanoyl-Diacylglycerol kinase (EC 2.7.1.107), encoded by H700_RS00735.
- 1,2-Diisotetradecanoyl-sn-glycerol + ATP => ADP + H+ + 1,2-diisotetradecanoyl-sn-glycerol 3-phosphate (12-methyl-tridecanoyl, iso-C14) in the cytosol. isotetradecanoyl-Diacylglycerol kinase (EC 2.7.1.107), encoded by H700_RS00735.
- 1-Acyl-sn-glycero-3-phosphoethanolamine (n-C12:0) + H2O => laurate + sn-Glycero-3-phosphoethanolamine + H+ in the cytosol. Lysophospholipase L1 (2-acylglycerophosphoethanolamine, n-C12:0) (EC 3.1.1.5), encoded by H700_RS01955 or H700_RS03905.
- sn-Glycero-3-phosphoethanolamine + H2O => Ethanolamine + Glycerol 3-phosphate + H+ in the cytosol. Glycerophosphodiester phosphodiesterase (Glycerophosphoethanolamine) (EC 3.1.4.46), encoded by (H700_RS09990 or H700_RS04100 or H700_RS00065) or H700_RS05210.
- 1-Acyl-sn-glycero-3-phosphoethanolamine (n-C14:0) + H2O => sn-Glycero-3-phosphoethanolamine + H+ + tetradecanoate (n-C14:0) in the cytosol. Lysophospholipase L1 (2-acylglycerophosphoethanolamine, n-C14:0) (EC 3.1.1.5), encoded by H700_RS03905 or H700_RS01955.
- 1-Acyl-sn-glycero-3-phosphoethanolamine (n-C14:1) + H2O => sn-Glycero-3-phosphoethanolamine + H+ + tetradecenoate (n-C14:1) in the cytosol. Lysophospholipase L1 (2-acylglycerophosphoethanolamine, n-C14:1) (EC 3.1.1.5), encoded by H700_RS03905 or H700_RS01955.
- 1-Acyl-sn-glycero-3-phosphoethanolamine (n-C16:0) + H2O => sn-Glycero-3-phosphoethanolamine + H+ + Hexadecanoate (n-C16:0) in the cytosol. Lysophospholipase L1 (2-acylglycerophosphoethanolamine, n-C16:0) (EC 3.1.1.5), encoded by H700_RS01955 or H700_RS03905.
- 1-Acyl-sn-glycero-3-phosphoethanolamine (n-C16:1) + H2O => sn-Glycero-3-phosphoethanolamine + H+ + Hexadecenoate (n-C16:1) in the cytosol. Lysophospholipase L1 (2-acylglycerophosphoethanolamine, n-C16:1) (EC 3.1.1.5), encoded by H700_RS03905 or H700_RS01955.
- 1-Acyl-sn-glycero-3-phosphoethanolamine (n-C18:0) + H2O => sn-Glycero-3-phosphoethanolamine + H+ + octadecanoate (n-C18:0) in the cytosol. Lysophospholipase L1 (2-acylglycerophosphoethanolamine, n-C18:0) (EC 3.1.1.5), encoded by H700_RS03905 or H700_RS01955.
- 1-Acyl-sn-glycero-3-phosphoethanolamine (n-C18:1) + H2O => sn-Glycero-3-phosphoethanolamine + H+ + octadecenoate (n-C18:1) in the cytosol. Lysophospholipase L1 (2-acylglycerophosphoethanolamine, n-C18:1) (EC 3.1.1.5), encoded by H700_RS01955 or H700_RS03905.
- 1-Acyl-sn-glycero-3-phosphoglycerol (n-C12:0) + H2O => laurate + Glycerophosphoglycerol + H+ in the cytosol. Lysophospholipase L1 (2-acylglycerophosphoglycerol, n-C12:0) (EC 3.1.1.5), encoded by H700_RS03905 or H700_RS01955.
- Glycerophosphoglycerol + H2O => Glycerol 3-phosphate + Glycerol + H+ in the cytosol. Glycerophosphodiester phosphodiesterase (Glycerophosphoglycerol) (EC 3.1.4.46), encoded by (H700_RS04100 or H700_RS09990 or H700_RS00065) or H700_RS05210.
- 1-Acyl-sn-glycero-3-phosphoglycerol (n-C14:0) + H2O => Glycerophosphoglycerol + H+ + tetradecanoate (n-C14:0) in the cytosol. Lysophospholipase L1 (2-acylglycerophosphoglycerol, n-C14:0) (EC 3.1.1.5), encoded by H700_RS01955 or H700_RS03905.
- 1-Acyl-sn-glycero-3-phosphoglycerol (n-C14:1) + H2O => Glycerophosphoglycerol + H+ + tetradecenoate (n-C14:1) in the cytosol. Lysophospholipase L1 (2-acylglycerophosphoglycerol, n-C14:1) (EC 3.1.1.5), encoded by H700_RS01955 or H700_RS03905.
- 1-Acyl-sn-glycero-3-phosphoglycerol (n-C16:0) + H2O => Glycerophosphoglycerol + H+ + Hexadecanoate (n-C16:0) in the cytosol. Lysophospholipase L1 (2-acylglycerophosphoglycerol, n-C16:0) (EC 3.1.1.5), encoded by H700_RS03905 or H700_RS01955.
- 1-Acyl-sn-glycero-3-phosphoglycerol (n-C16:1) + H2O => Glycerophosphoglycerol + H+ + Hexadecenoate (n-C16:1) in the cytosol. Lysophospholipase L1 (2-acylglycerophosphoglycerol, n-C16:1) (EC 3.1.1.5), encoded by H700_RS03905 or H700_RS01955.
- 1-Acyl-sn-glycero-3-phosphoglycerol (n-C18:0) + H2O => Glycerophosphoglycerol + H+ + octadecanoate (n-C18:0) in the cytosol. Lysophospholipase L1 (2-acylglycerophosphoglycerol, n-C18:0) (EC 3.1.1.5), encoded by H700_RS03905 or H700_RS01955.
- 1-Acyl-sn-glycero-3-phosphoglycerol (n-C18:1) + H2O => Glycerophosphoglycerol + H+ + octadecenoate (n-C18:1) in the cytosol. Lysophospholipase L1 (2-acylglycerophosphoglycerol, n-C18:1) (EC 3.1.1.5), encoded by H700_RS03905 or H700_RS01955.
- 2-dodecanoyl-sn-glycerol 3-phosphate + H2O => laurate + Glycerol 3-phosphate + 2 H+ in the cytosol. Lysophospholipase L2 (2-acylglycerophosphotidate, n-C12:0) (EC 3.1.1.5), encoded by H700_RS01955 or H700_RS03905.
- 2-tetradecanoyl-sn-glycerol 3-phosphate + H2O => Glycerol 3-phosphate + 2 H+ + tetradecanoate (n-C14:0) in the cytosol. Lysophospholipase L2 (2-acylglycerophosphotidate, n-C14:0) (EC 3.1.1.5), encoded by H700_RS01955 or H700_RS03905.
- 2-tetradec-7-enoyl-sn-glycerol 3-phosphate + H2O => Glycerol 3-phosphate + 2 H+ + tetradecenoate (n-C14:1) in the cytosol. Lysophospholipase L2 (2-acylglycerophosphotidate, n-C14:1) (EC 3.1.1.5), encoded by H700_RS03905 or H700_RS01955.
- 2-hexadecanoyl-sn-glycerol 3-phosphate + H2O => Glycerol 3-phosphate + 2 H+ + Hexadecanoate (n-C16:0) in the cytosol. Lysophospholipase L2 (2-acylglycerophosphotidate, n-C16:0) (EC 3.1.1.5), encoded by H700_RS03905 or H700_RS01955.
- 2-hexadec-9-enoyl-sn-glycerol 3-phosphate + H2O => Glycerol 3-phosphate + 2 H+ + Hexadecenoate (n-C16:1) in the cytosol. Lysophospholipase L2 (2-acylglycerophosphotidate, n-C16:1) (EC 3.1.1.5), encoded by H700_RS03905 or H700_RS01955.
- 2-octadecanoyl-sn-glycerol 3-phosphate + H2O => Glycerol 3-phosphate + 2 H+ + octadecanoate (n-C18:0) in the cytosol. Lysophospholipase L2 (2-acylglycerophosphotidate, n-C18:0) (EC 3.1.1.5), encoded by H700_RS03905 or H700_RS01955.
- 2-octadec-11-enoyl-sn-glycerol 3-phosphate + H2O => Glycerol 3-phosphate + 2 H+ + octadecenoate (n-C18:1) in the cytosol. Lysophospholipase L2 (2-acylglycerophosphotidate, n-C18:1) (EC 3.1.1.5), encoded by H700_RS01955 or H700_RS03905.
- 2-Acyl-sn-glycero-3-phosphoethanolamine (n-C12:0) + H2O => laurate + sn-Glycero-3-phosphoethanolamine + H+ in the cytosol. Lysophospholipase L2 (2-acylglycerophosphoethanolamine, n-C12:0) (EC 3.1.1.5), encoded by H700_RS03905 or H700_RS01955.
- 2-Acyl-sn-glycero-3-phosphoethanolamine (n-C14:0) + H2O => sn-Glycero-3-phosphoethanolamine + H+ + tetradecanoate (n-C14:0) in the cytosol. Lysophospholipase L2 (2-acylglycerophosphoethanolamine, n-C14:0) (EC 3.1.1.5), encoded by H700_RS01955 or H700_RS03905.
- 2-Acyl-sn-glycero-3-phosphoethanolamine (n-C14:1) + H2O => sn-Glycero-3-phosphoethanolamine + H+ + tetradecenoate (n-C14:1) in the cytosol. Lysophospholipase L2 (2-acylglycerophosphoethanolamine, n-C14:1) (EC 3.1.1.5), encoded by H700_RS01955 or H700_RS03905.
- 2-Acyl-sn-glycero-3-phosphoethanolamine (n-C16:0) + H2O => sn-Glycero-3-phosphoethanolamine + H+ + Hexadecanoate (n-C16:0) in the cytosol. Lysophospholipase L2 (2-acylglycerophosphoethanolamine, n-C16:0) (EC 3.1.1.5), encoded by H700_RS03905 or H700_RS01955.
- 2-Acyl-sn-glycero-3-phosphoethanolamine (n-C16:1) + H2O => sn-Glycero-3-phosphoethanolamine + H+ + Hexadecenoate (n-C16:1) in the cytosol. Lysophospholipase L2 (2-acylglycerophosphoethanolamine, n-C16:1) (EC 3.1.1.5), encoded by H700_RS01955 or H700_RS03905.
- 2-Acyl-sn-glycero-3-phosphoethanolamine (n-C18:0) + H2O => sn-Glycero-3-phosphoethanolamine + H+ + octadecanoate (n-C18:0) in the cytosol. Lysophospholipase L2 (2-acylglycerophosphoethanolamine, n-C18:0) (EC 3.1.1.5), encoded by H700_RS03905 or H700_RS01955.
- 2-Acyl-sn-glycero-3-phosphoethanolamine (n-C18:1) + H2O => sn-Glycero-3-phosphoethanolamine + H+ + octadecenoate (n-C18:1) in the cytosol. Lysophospholipase L2 (2-acylglycerophosphoethanolamine, n-C18:1) (EC 3.1.1.5), encoded by H700_RS01955 or H700_RS03905.
- 2-Acyl-sn-glycero-3-phosphoglycerol (n-C12:0) + H2O => laurate + Glycerophosphoglycerol + H+ in the cytosol. Lysophospholipase L2 (2-acylglycerophosphoglycerol, n-C12:0) (EC 3.1.1.5), encoded by H700_RS03905 or H700_RS01955.
- 2-Acyl-sn-glycero-3-phosphoglycerol (n-C14:0) + H2O => Glycerophosphoglycerol + H+ + tetradecanoate (n-C14:0) in the cytosol. Lysophospholipase L2 (2-acylglycerophosphoglycerol, n-C14:0) (EC 3.1.1.5), encoded by H700_RS01955 or H700_RS03905.
- 2-Acyl-sn-glycero-3-phosphoglycerol (n-C14:1) + H2O => Glycerophosphoglycerol + H+ + tetradecenoate (n-C14:1) in the cytosol. Lysophospholipase L2 (2-acylglycerophosphoglycerol, n-C14:1) (EC 3.1.1.5), encoded by H700_RS01955 or H700_RS03905.
- 2-Acyl-sn-glycero-3-phosphoglycerol (n-C16:0) + H2O => Glycerophosphoglycerol + H+ + Hexadecanoate (n-C16:0) in the cytosol. Lysophospholipase L2 (2-acylglycerophosphoglycerol, n-C16:0) (EC 3.1.1.5), encoded by H700_RS01955 or H700_RS03905.
- 2-Acyl-sn-glycero-3-phosphoglycerol (n-C16:1) + H2O => Glycerophosphoglycerol + H+ + Hexadecenoate (n-C16:1) in the cytosol. Lysophospholipase L2 (2-acylglycerophosphoglycerol, n-C16:1) (EC 3.1.1.5), encoded by H700_RS01955 or H700_RS03905.
- 2-Acyl-sn-glycero-3-phosphoglycerol (n-C18:0) + H2O => Glycerophosphoglycerol + H+ + octadecanoate (n-C18:0) in the cytosol. Lysophospholipase L2 (2-acylglycerophosphoglycerol, n-C18:0) (EC 3.1.1.5), encoded by H700_RS01955 or H700_RS03905.
- 2-Acyl-sn-glycero-3-phosphoglycerol (n-C18:1) + H2O => Glycerophosphoglycerol + H+ + octadecenoate (n-C18:1) in the cytosol. Lysophospholipase L2 (2-acylglycerophosphoglycerol, n-C18:1) (EC 3.1.1.5), encoded by H700_RS03905 or H700_RS01955.

Subsystem: Glycerophospholipid metabolism